Path2Models BMID000000140505: beta-Alanine metabolism
Organism: Escherichia coli (strain B / REL606)
11 reactions and 18 genes.
The model assigns no subsystems; reactions are grouped by the KEGG pathway of their KEGG reaction, so a group may be only a fragment of its pathway. Arrows are two-way because the pipeline did not curate directions.

1. S-adenosylmethioninamine:spermidine 3-aminopropyltransferase (MNXR4895_i), EC 2.5.1.16, 2.5.1.22
   H(+) + 5'-S-methyl-5'-thioadenosine + spermine(4+) <=> spermidine(3+) + S-adenosylmethioninaminium  (intracellular)
   Genes: ECB_00120

2. 3-Hydroxypropionyl-CoA hydro-lyase (MNXR4458_i), EC 4.2.1.116, 4.2.1.17
   H2O + acryloyl-CoA(4-) <=> 3-hydroxypropanoyl-CoA(4-)  (intracellular)
   Genes: ECB_02265 or ECB_03737

3. beta-alanine:2-oxoglutarate aminotransferase (MNXR32735_i), EC 2.6.1.19, 2.6.1.55
   3-oxopropanoate + L-glutamate <=> beta-alanine zwitterion + 2-oxoglutarate  (intracellular)
   Genes: ECB_01279 or ECB_02518 or MetaCyc_GCQD_2735_MONOMER

4. (R)-Pantoate:beta-alanine ligase (AMP-forming) (MNXR4088_i), EC 6.3.2.1
   H(+) + diphosphate(3-) + AMP + (R)-pantothenate <=> beta-alanine zwitterion + ATP + (R)-pantoate  (intracellular)
   Genes: ECB_00132 or MetaCyc_GCQD_310_MONOMER

5. L-aspartate 1-carboxy-lyase (beta-alanine-forming) (MNXR855_i), EC 4.1.1.11, 4.1.1.15
   H(+) + L-aspartate(1-) <=> CO(2) + beta-alanine zwitterion  (intracellular)
   Genes: ECB_01451 or ECB_03365 or ECB_00130

6. L-Alanine:3-oxopropanoate aminotransferase (MNXR738_i), EC 2.6.1.18
   3-oxopropanoate + L-alanine zwitterion <=> beta-alanine zwitterion + pyruvate  (intracellular)
   Genes: ECB_01279 or ECB_02518

7. primary-amine oxidase (MNXR17_i), EC 1.4.3.21, 1.4.3.22, 1.4.3.6
   H2O + propane-1,3-diamine + dioxygen <=> NH4(+) + hydrogen peroxide + 3-ammoniopropanal  (intracellular)
   Genes: ECB_01358

8. 5,6-Dihydrouracil:NADP+ oxidoreductase (MNXR1810_i), EC 1.3.1.1, 1.3.1.2
   H(+) + uracil + NADPH <=> NADP(+) + 5,6-dihydrouracil  (intracellular)
   Genes: MetaCyc_GCQD_2935_MONOMER

9. 5,6-Dihydrouracil amidohydrolase (MNXR1580_i), EC 3.5.2.2
   H2O + 5,6-dihydrouracil <=> H(+) + N-carbamoyl-beta-alaninate  (intracellular)
   Genes: ECB_02706

10. 5,6-Dihydrouracil:NAD+ oxidoreductase (MNXR5810_i), EC 1.3.1.1
   H(+) + NADH(2-) + uracil <=> 5,6-dihydrouracil + NAD(+)  (intracellular)
   Genes: MetaCyc_GCQD_2283_MONOMER or MetaCyc_GCQD_2282_MONOMER

11. 4-aminobutanal:NAD+ 1-oxidoreductase (MNXR337_i), EC 1.2.1.-, 1.2.1.19, 1.2.1.3
   H2O + 4-ammoniobutanal + NAD(+) <=> 2 H(+) + NADH(2-) + 4-aminobutanoate  (intracellular)
   Genes: ECB_01401 or MetaCyc_GCQD_1601_MONOMER

Genes: ECB_02706, ECB_01401, MetaCyc_GCQD_1601_MONOMER, ECB_00120, ECB_02265, ECB_03737, ECB_01279, ECB_02518, MetaCyc_GCQD_2735_MONOMER, ECB_00132, MetaCyc_GCQD_310_MONOMER, ECB_01451, ECB_03365, ECB_00130, ECB_01358, MetaCyc_GCQD_2283_MONOMER, MetaCyc_GCQD_2282_MONOMER, MetaCyc_GCQD_2935_MONOMER